Xenobiotics metabolism in Enterococcus faecalis TX0855
Subsystem of AGORA2 Enterococcus faecalis TX0855, a genome-scale metabolic model of Enterococcus faecalis TX0855, version 2.01. It holds 33 reactions and 30 genes.

1. 5-Amino-4-imidazole carboxylate synthase
   5-Aminoimidazole + Carbon dioxide ⇌ 4-Amino-5-imidazolecarboxylic acid + proton  (cytosol)
   Genes: WP_002355939.1

2. alcophosphamide:NAD+ oxidoreductase
   Aldophosphamide + proton + Nicotinamide adenine dinucleotide - reduced ⇌ Alcophosphamide + Nicotinamide adenine dinucleotide  (cytosol)
   Genes: WP_002354901.1 or HMPREF9514_RS06760 or HMPREF9514_RS12830 or WP_002371115.1

3. 2-carboxybenzaldehyde dehydrogenase
   Water + Nicotinamide adenine dinucleotide + o-Formylbenzoic acid ⇌ 2 proton + Nicotinamide adenine dinucleotide - reduced + Phthalate  (cytosol)
   Genes: HMPREF9514_RS14655 or WP_002403231.1

4. 3-Carboxy-2-hydroxymuconate semialdehyde decarboxylase
   2-Hydroxymuconate semialdehyde + Carbon dioxide ⇌ 3-Carboxy-2-hydroxymuconate semialdehyde + proton  (cytosol)
   Genes: WP_002355939.1

5. cyclic-imide amidohydrolase (decyclicizing)
   Water + 2,5-Pyrroledione ⇌ proton + Maleamate  (cytosol)
   Genes: WP_002370492.1 or HMPREF9514_RS05545

6. Bis(4-chlorophenyl)methane carboxylase
   Bis(4-chlorophenyl)methane + Carbon dioxide ⇌ Bis(4-chlorophenyl)acetate + proton  (cytosol)
   Genes: WP_002355939.1

7. cis-3-Chloro-2-propene-1-ol:NAD+ oxidoreductase
   cis-3-Chloro-2-propene-1-ol + Nicotinamide adenine dinucleotide ⇌ cis-3-Chloroallyl aldehyde + proton + Nicotinamide adenine dinucleotide - reduced  (cytosol)
   Genes: WP_002371115.1 or HMPREF9514_RS12830 or WP_002354901.1 or HMPREF9514_RS06760

8. Cyromazine hydrolase
   Cyclopropylmelamine + Water + proton ⇌ N-Cyclopropylammeline + Ammonium  (cytosol)
   Genes: HMPREF9514_RS05100

9. N-Cyclopropylammeline Hydrolase
   N-Cyclopropylammeline + Water + proton ⇌ N-Cyclopropylammelide + Ammonium  (cytosol)
   Genes: HMPREF9514_RS05100

10. N-Cyclopropylammelide Hydrolase
   N-Cyclopropylammelide + Water + proton ⇌ Cyanuric acid + Cyclopropylamine  (cytosol)
   Genes: HMPREF9514_RS05100

11. Cephalosporin-C acetylhdrolase
   Cephalosporin C + Water ⇌ Acetate + Deacetylcephalosporin C + proton  (cytosol)
   Genes: WP_002364998.1

12. Dichloromethane chloride-lyase (chloride-hydrolysing)
   Dichloromethane + Water ⇌ 2 Hydrochloric Acid + formaldehyde  (cytosol)
   Genes: HMPREF9514_RS05965

13. formaldehyde:NAD+ oxidoreductase (mycothiol-formylating)
   formaldehyde + Mycothiol + Nicotinamide adenine dinucleotide ⇌ proton + Nicotinamide adenine dinucleotide - reduced + S-Formylmycothiol  (cytosol)
   Genes: WP_002403231.1 or HMPREF9514_RS14655

14. 5-deoxy-5-fluorocytidine aminohydrolase
   5-Deoxy-5-fluorocytidine + Water + proton ⇌ 5-Deoxy-5-fluorouridine + Ammonium  (cytosol)
   Genes: HMPREF9514_RS07185

15. N-Formimino-L-aspartate hydroxylase
   N-Formimino-L-aspartate ⇌ Water + Imidazolone acetate  (cytosol)
   Genes: HMPREF9514_RS07465 or HMPREF9514_RS18155 or WP_002402996.1

16. N-Formimino-L-aspartate iminohydrolase
   Water + N-Formimino-L-aspartate ⇌ N-Formyl-L-aspartate + Ammonium  (cytosol)
   Genes: HMPREF9514_RS18095

17. ATP:5-fluorodeoxyuridine 5-phosphotransferase
   5-Fluorodeoxyuridine + ATP ⇌ 5-Fluorodeoxyuridine monophosphate + ADP  (cytosol)
   Genes: WP_002386031.1

18. 5-fluorouridine monophosphate:diphosphate phospho-alpha-D-ribosyl-transferase
   5-Fluorouracil + proton + 5-Phospho-alpha-D-ribose 1-diphosphate ⇌ 5-Fluorouridine monophosphate + Diphosphate  (cytosol)
   Genes: WP_002369291.1 or WP_002403148.1 or HMPREF9514_RS12125

19. 2-Hydroxy-cyclohexan-1-one amidohydrolase
   epsilon-Caprolactam + Water ⇌ 6-Aminohexanoate  (cytosol)
   Genes: HMPREF9514_RS18155 or WP_002402996.1 or HMPREF9514_RS07465

20. 2-Hydroxyisophthalate Decarboxylase
   proton + 2-Hydroxy-1,3-benzenedicarboxylic acid ⇌ Carbon dioxide + Salicylic acid, o-Hydroxybenzoic acid  (cytosol)
   Genes: WP_002355939.1

21. Trichloroethanol:NAD+ Oxidoreductase, EC 1.1.1.1
   Chloral Hydrate + proton + Nicotinamide adenine dinucleotide - reduced → Trichloroethanol + Water + Nicotinamide adenine dinucleotide  (cytosol)
   Genes: WP_002354901.1 or HMPREF9514_RS06760 or WP_002371115.1 or HMPREF9514_RS12830

22. 4-Hydroxymethylsalicylaldehyde: NAD+ Oxidoreductase
   2-Hydroxy-4-hydroxymethyl-benzaldehyde + Water + Nicotinamide adenine dinucleotide ⇌ 4-Hydroxymethylsalicylate + 2 proton + Nicotinamide adenine dinucleotide - reduced  (cytosol)
   Genes: WP_002403231.1 or HMPREF9514_RS14655

23. 1-Hydroxy-2-naphthaldehyde: NAD+ Oxidoreductase
   1-Hydroxy-2-naphthaldehyde + Water + Nicotinamide adenine dinucleotide ⇌ 1-Hydroxy-2-naphthoate + 2 proton + Nicotinamide adenine dinucleotide - reduced  (cytosol)
   Genes: WP_002403231.1 or HMPREF9514_RS14655

24. 4-hydroxy-5-phenyltetrahydro-1,3-oxazin-2-one:NAD+ oxidoreductase
   4-Hydroxy-5-phenyltetrahydro-1,3-oxazin-2-one + Nicotinamide adenine dinucleotide ⇌ 5-Phenyl-1,3-oxazinane-2,4-dione + proton + Nicotinamide adenine dinucleotide - reduced  (cytosol)
   Genes: HMPREF9514_RS06760 or WP_002354901.1 or HMPREF9514_RS12830 or WP_002371115.1

25. ATP:5-methyldeoxycytidine-5-phosphate phosphotransferase
   ATP + Deoxy-5-methylcytidylate ⇌ 5-Methyldeoxycytidine diphosphate + ADP  (cytosol)
   Genes: WP_002356761.1

26. 3-Methylsalicylaldehyde: NAD+ Oxidoreductase
   Water + 2-Hydroxy-3-methylbenzaldehyde + Nicotinamide adenine dinucleotide ⇌ 3-Methylsalicylate + 2 proton + Nicotinamide adenine dinucleotide - reduced  (cytosol)
   Genes: WP_002403231.1 or HMPREF9514_RS14655

27. 1-Naphthaldehyde: NAD+ Oxidoreductase
   1-Naphthaldehyde + Water + Nicotinamide adenine dinucleotide ⇌ alpha-Naphthoic acid + 2 proton + Nicotinamide adenine dinucleotide - reduced  (cytosol)
   Genes: WP_002403231.1 or HMPREF9514_RS14655

28. 2-Naphthaldehyde: NAD+ Oxidoreductase
   2-Naphthaldehyde + Water + Nicotinamide adenine dinucleotide ⇌ beta-Naphthoic acid + 2 proton + Nicotinamide adenine dinucleotide - reduced  (cytosol)
   Genes: HMPREF9514_RS14655 or WP_002403231.1

29. 2-phenyl-1,3-propanediol monocarbamate:NAD+ oxidoreductase
   2-Phenyl-1,3-propanediol monocarbamate + Nicotinamide adenine dinucleotide ⇌ 3-Carbamoyl-2-phenylpropionaldehyde + proton + Nicotinamide adenine dinucleotide - reduced  (cytosol)
   Genes: HMPREF9514_RS06760 or WP_002354901.1 or WP_002371115.1 or HMPREF9514_RS12830

30. ATP:streptomycin 6-phosphotransferase
   ATP + Streptomycin ⇌ ADP + Streptomycin 6-phosphate  (cytosol)
   Genes: WP_002355594.1 or HMPREF9514_RS09935

31. trans-3-Chloro-2-propene-1-ol:NAD+ oxidoreductase
   Nicotinamide adenine dinucleotide + trans-3-Chloro-2-propene-1-ol ⇌ proton + Nicotinamide adenine dinucleotide - reduced + trans-3-Chloroallyl aldehyde  (cytosol)
   Genes: WP_002371115.1 or HMPREF9514_RS12830 or HMPREF9514_RS06760 or WP_002354901.1

32. 6-thioinosine 5-monophosphate:NAD+ oxidoreductase
   6-Thioinosine 5-monophosphate + Water + Nicotinamide adenine dinucleotide ⇌ 6-Thioxanthine 5-monophosphate + proton + Nicotinamide adenine dinucleotide - reduced  (cytosol)
   Genes: WP_002355966.1

33. ATP:viomycin O-phosphotransferase
   ATP + Viomycin ⇌ ADP + proton + O-Phosphoviomycin  (cytosol)
   Genes: WP_002403367.1 or HMPREF9514_RS04925 or WP_002356498.1 or WP_002362556.1 or WP_002355572.1

Genes: WP_002355939.1, WP_002354901.1, HMPREF9514_RS06760, HMPREF9514_RS12830, WP_002371115.1, HMPREF9514_RS14655, WP_002403231.1, WP_002370492.1, HMPREF9514_RS05545, HMPREF9514_RS05100, WP_002364998.1, HMPREF9514_RS05965, HMPREF9514_RS07185, HMPREF9514_RS07465, HMPREF9514_RS18155, WP_002402996.1, HMPREF9514_RS18095, WP_002386031.1, WP_002369291.1, WP_002403148.1, HMPREF9514_RS12125, WP_002356761.1, WP_002355594.1, HMPREF9514_RS09935, WP_002355966.1, WP_002403367.1, HMPREF9514_RS04925, WP_002356498.1, WP_002362556.1, WP_002355572.1